RNA degradation - Candidatus Carsonella ruddii (Anomoneura mori)
KEGG pathway crud03018
Organism: Candidatus Carsonella ruddii (Anomoneura mori) (Prokaryotes > Bacteria > other Gammaproteobacteria > Carsonella)
The steps and any description are KEGG's general ones. This genome's genes are matched to them by orthology.
Only part of this genome's gene assignments is listed here.
Class: Genetic Information Processing > Folding, sorting and degradation

Genes
dnaK (CRAmo_0750): molecular chaperone DnaK [K04043]
groL (CRAmo_0590): chaperonin GroEL [K04077; EC 5.6.1.7]
